Cardiolipin Biosynthesis CL(22:5(7Z,10Z,13Z,16Z,19Z)/18:4(6Z,9Z,12Z,15Z)/16:0/18:1(9Z)) (SMP0244844)

Organism: Homo sapiens
Category: Metabolite Pathway / Metabolic

Description:
Cardiolipin (CL) is an important component of the inner mitochondrial membrane where it constitutes about 20% of the total lipid composition. It is essential for the optimal function of numerous enzymes that are involved in mitochondrial energy metabolism (Wikipedia). Cardiolipin biosynthesis occurs mainly in the mitochondria, but there also exists an alternative synthesis route for CDP-diacylglycerol that takes place in the endoplasmic reticulum. This second route may supplement this pathway. All membrane-localized enzymes are coloured dark green in the image. First, dihydroxyacetone phosphate (or glycerone phosphate) from glycolysis is used by the cytosolic enzyme glycerol-3-phosphate dehydrogenase [NAD(+)] to synthesize sn-glycerol 3-phosphate. Second, the mitochondrial outer membrane enzyme glycerol-3-phosphate acyltransferase esterifies an acyl-group to the sn-1 position of sn-glycerol 3-phosphate to form 1-acyl-sn-glycerol 3-phosphate (lysophosphatidic acid or LPA). Third, the enzyme 1-acyl-sn-glycerol-3-phosphate acyltransferase converts LPA into phosphatidic acid (PA or 1,2-diacyl-sn-glycerol 3-phosphate) by esterifying an acyl-group to the sn-2 position of the glycerol backbone. PA is then transferred to the inner mitochondrial membrane to continue cardiolipin synthesis. Fourth, magnesium-dependent phosphatidate cytidylyltransferase catalyzes the conversion of PA into CDP-diacylglycerol. Fifth, CDP-diacylglycerol--glycerol-3-phosphate 3-phosphatidyltransferase synthesizes phosphatidylglycerophosphate (PGP). Sixth, phosphatidylglycerophosphatase and protein-tyrosine phosphatase dephosphorylates PGP to form phosphatidylglycerol (PG). Last, cardiolipin synthase catalyzes the synthesis of cardiolipin by transferring a phosphatidyl group from a second CDP-diacylglycerol to PG. It requires a divalent metal cation cofactor.

Proteins:
Glycerol-3-phosphate dehydrogenase [NAD(+)], cytoplasmic (GPD1, P21695); 1-Acyl-sn-glycerol-3-phosphate acyltransferase epsilon (AGPAT5, Q9NUQ2); Phosphatidate cytidylyltransferase 2 (CDS2, O95674); CDP-diacylglycerol--glycerol-3-phosphate 3-phosphatidyltransferase, mitochondrial (PGS1, Q32NB8); Phosphatidylglycerophosphatase and protein-tyrosine phosphatase 1 (PTPMT1, Q8WUK0); Cardiolipin synthase (CRLS1, Q9UJA2); Glycerol-3-phosphate acyltransferase

Genes in the diagram:
GPAM

Metabolites:
CDP-DG(16:0/18:1(9Z)); Clupanodonoyl-CoA; Coenzyme A; Cytidine monophosphate; Cytidine triphosphate; Dihydroxyacetone phosphate; Glycerol 3-phosphate; Hydrogen Ion; LysoPA(22:5(7Z,10Z,13Z,16Z,19Z)/0:0); NAD; NADH; PA(22:5(7Z,10Z,13Z,16Z,19Z)/18:4(6Z,9Z,12Z,15Z)); PG(16:0/16:0); Phosphate; Pyrophosphate; Stearidonoyl-CoA; Water

Reactions among these elements:
1. Dihydroxyacetone phosphate + NADH => Glycerol 3-phosphate + NAD; catalysed by Glycerol-3-phosphate dehydrogenase [NAD(+)], cytoplasmic (GPD1)
2. Clupanodonoyl-CoA + Glycerol 3-phosphate => Coenzyme A + LysoPA(22:5(7Z,10Z,13Z,16Z,19Z)/0:0); catalysed by Glycerol-3-phosphate acyltransferase (GPAM)

References:
PMID 16678169, PMID 21173190, PMID 22409430, PMID 16460752, PMID 24549054, PMID 7772607, PMID 14702039, PMID 17974005